One subsystem of iCHO_K1_used (KontoravdiLab/Bilevel-strain-design), a genome-scale metabolic model of an organism or community that the file does not name: 22 reactions and 5 genes.

reaction | equation | compartment | EC | gene rule | PMID
dihydrouracil dehydrogenase (NADP) | NADP(-3) + 5,6-dihydrouracil <=> proton + NADPH(-4) + Uracil | cytosol | 1.3.1.2 | 100765169 | -
dihydrothymin dehydrogenase (NADP) | NADP(-3) + 5,6-dihydrothymine <=> proton + NADPH(-4) + Thymine | cytosol | 1.3.1.2 | 100765169 | -
5,6-Dihydrothymine:NAD+ oxidoreductase Pyrimidine metabolism EC:1.3.1.1 | proton + NADH(2-) + Thymine => NAD(1-) + 5,6-dihydrothymine | cytosol | 1.3.1.1 | - | -
5,6-Dihydrouracil:NAD+ oxidoreductase Pyrimidine metabolism EC:1.3.1.1 | NAD(1-) + 5,6-dihydrouracil <=> proton + NADH(2-) + Uracil | cytosol | - | - | -
dUTP diphosphatase | H2O + dUTP => proton + Diphosphate(3-) + dUMP | cytosol | 3.6.1.-, 3.6.1.23, 3.6.1.9 | - | -
5'-nucleotidase (dUMP) | H2O + dUMP => hydrogenphosphate + Deoxyuridine | cytosol | 3.1.3.5, 3.1.3.89 | (100768928) or (100757075) or (100765193) | -
5'-nucleotidase (UMP) | H2O + UMP(2-) => hydrogenphosphate + Uridine | cytosol | 3.1.3.5 | (100768928) or (100757075) or (100765193) | -
5'-nucleotidase (dTMP) | H2O + dTMP => hydrogenphosphate + Thymidine | cytosol | 3.1.3.35, 3.1.3.5, 3.1.3.89 | (100768928) or (100757075) or (100765193) | -
5'-nucleotidase (CMP) | H2O + CMP => hydrogenphosphate + Cytidine | cytosol | 3.1.3.5, 3.1.3.91 | 100768928 | -
2-deoxy-D-ribose 1-phosphate phosphorylase | H2O + 2-Deoxy-D-ribose 1-phosphate => hydrogenphosphate + 2-deoxy-D-ribose | cytosol | - | - | -
Cytosine deaminase | proton + H2O + cytosine => Ammonium + Uracil | cytosol | 3.5.4.1 | - | -
D-3-Amino-isobutanoate:pyruvate aminotransferase, mitochondrial | pyruvate + D-3-Amino-isobutanoate <=> 2-methyl-3-oxopropanoate + L-alanine | mitochondrion | 2.6.1.40 | - | -
(R)-3-Amino-2-methylpropanoate:2-oxoglutarate aminotransferase EC:2.6.1.22 | 2-Oxoglutarate + D-3-Amino-isobutanoate <=> L-glutamate(1-) + 2-methyl-3-oxopropanoate | mitochondrion | - | - | -
CTP diphosphohydrolase Pyrimidine metabolism EC:3.6.1.5 | H2O + CTP <=> proton + hydrogenphosphate + CDP | extracellular space | 3.6.1.15, 3.6.1.5 | - | -
CDP diphosphohydrolase Pyrimidine metabolism EC:3.6.1.5 | H2O + CDP <=> proton + hydrogenphosphate + CMP | extracellular space | 3.6.1.5, 3.6.1.6 | - | -
Uridine triphosphate pyrophosphohydrolase Pyrimidine metabolism EC:3.6.1.19 | H2O + UTP => proton + UMP(2-) + Diphosphate(3-) | extracellular space | 3.6.1.8, 3.6.1.9 | - | -
2-Deoxyguanosine 5-triphosphate pyrophosphohydrolase Purine metabolism EC:3.6.1.19 | H2O + dGTP <=> proton + dGMP + Diphosphate(3-) | extracellular space | 3.6.1.-, 3.6.1.19, 3.6.1.9 | - | -
5,6-Dihydrothymine:NAD+ oxidoreductase Pyrimidine metabolism EC:1.3.1.1 | proton + NADH(2-) + Thymine => NAD(1-) + 5,6-dihydrothymine | mitochondrion | 1.3.1.1 | - | -
dTTP nucleotidohydrolase Pyrimidine metabolism EC:3.6.1.39 | H2O + dTTP <=> proton + hydrogenphosphate + dTDP | extracellular space | 3.6.1.39, 3.6.1.5 | - | -
dTDP diphosphohydrolase Pyrimidine metabolism EC:3.6.1.5 | H2O + dTDP <=> proton + hydrogenphosphate + dTMP | extracellular space | 3.6.1, 3.6.1.5 | - | -
5'-nucleotidase (dCMP) | H2O + dCMP => hydrogenphosphate + 2'-deoxycytidine | cytosol | 3.1.3.5, 3.1.3.89 | (100768928) or (100757075) or (100765193) | -
ATP:deoxycitidine 5-phosphotransferase Pyrimidine metabolism EC:2.7.1.74 | ATP(4-) + 2'-deoxycytidine => proton + ADP(3-) + dCMP | cytosol | - | 100766785 | -

Genes: 100765169, 100768928, 100757075, 100765193, 100766785

Subsystem: PYRIMIDINE CATABOLISM